Reactions with no subsystem in Ligilactobacillus salivarius (part 1 of 2)
Subsystem of Lactobacillus salivarius strain JCM 1047 (Tjmoutinho/Lactobacillus), a genome-scale metabolic model of Ligilactobacillus salivarius. It holds 280 reactions and 203 genes.

1. N-Acyl-L-aspartate amidohydrolase (rxn00390_c), EC 3.5.1.15
   H2O + N-Acyl-L-aspartate ⇌ L-Aspartate + Carboxylic acid  (cytosol)
   Genes: 1624__SBML_DOT2SBML_DOT__peg_._1337

2. aminopeptidase (rxn12637_c), EC 3.4.13.18
   H2O + gly-asp-L ⇌ Glycine + L-Aspartate  (cytosol)
   Genes: 1624__SBML_DOT2SBML_DOT__peg_._1105 or 1624__SBML_DOT2SBML_DOT__peg_._886

3. Gly-Phe aminopeptidase (rxn12846_c), EC 3.4.11.2
   H2O + Gly-Phe ⇌ Glycine + L-Phenylalanine  (cytosol)
   Genes: 1624__SBML_DOT2SBML_DOT__peg_._1105 or 1624__SBML_DOT2SBML_DOT__peg_._886

4. aminopeptidase (rxn12641_c), EC 3.4.13.18
   H2O + L-alanylglycine ⇌ Glycine + L-Alanine  (cytosol)
   Genes: 1624__SBML_DOT2SBML_DOT__peg_._1105 or 1624__SBML_DOT2SBML_DOT__peg_._886

5. Gly-Try aminopeptidase (rxn12847_c), EC 3.4.11.2
   H2O + Gly-Tyr ⇌ Glycine + L-Tyrosine  (cytosol)
   Genes: 1624__SBML_DOT2SBML_DOT__peg_._1105 or 1624__SBML_DOT2SBML_DOT__peg_._886

6. aminopeptidase (rxn12646_c), EC 3.4.13.18
   H2O + Gly-Gln ⇌ Glycine + L-Glutamine  (cytosol)
   Genes: 1624__SBML_DOT2SBML_DOT__peg_._1105 or 1624__SBML_DOT2SBML_DOT__peg_._886

7. Gly-Cys aminopeptidase (rxn12844_c), EC 3.4.11.2
   H2O + Gly-Cys ⇌ Glycine + L-Cysteine  (cytosol)
   Genes: 1624__SBML_DOT2SBML_DOT__peg_._1105 or 1624__SBML_DOT2SBML_DOT__peg_._886

8. methionyl aminopeptidase (rxn12634_c)
   H2O + gly-glu-L ⇌ L-Glutamate + Glycine  (cytosol)
   Genes: 1624__SBML_DOT2SBML_DOT__peg_._1105 or 1624__SBML_DOT2SBML_DOT__peg_._886

9. 10-Formyltetrahydrofolate:L-glutamate ligase (ADP-forming) (rxn01210_c), EC 6.3.2.12, 6.3.2.17
   ATP + L-Glutamate + 10-Formyltetrahydrofolate → ADP + Phosphate + H+ + 10-Formyl-THF-L-glutamate  (cytosol)
   Genes: 1624__SBML_DOT2SBML_DOT__peg_._873 and 1624__SBML_DOT2SBML_DOT__peg_._873

10. methionyl aminopeptidase (rxn12640_c)
   H2O + ala-L-glu-L ⇌ L-Glutamate + L-Alanine  (cytosol)
   Genes: 1624__SBML_DOT2SBML_DOT__peg_._1105 or 1624__SBML_DOT2SBML_DOT__peg_._886

11. 4-Hydroxy-L-glutamate:2-oxoglutarate aminotransferase (rxn02339_c), EC 2.6.1.23
   2-Oxoglutarate + 4-Hydroxy-L-glutamate ⇌ L-Glutamate + 4-Hydroxy-2-oxoglutarate  (cytosol)
   Genes: 1624__SBML_DOT2SBML_DOT__peg_._1326 or 1624__SBML_DOT2SBML_DOT__peg_._2209 or 1624__SBML_DOT2SBML_DOT__peg_._476

12. ATP:L-glutamate 1-phosphotransferase (rxn00181_c), EC 2.7.2.13
   ATP + L-Glutamate + H+ ⇌ ADP + L-Glutamyl 1-phosphate  (cytosol)
   Genes: 1624__SBML_DOT2SBML_DOT__peg_._981

13. GramPositiveBiomass auto biomass (bio1)
   41.2914 ATP + 0.00793966 NAD + 0.00793966 NADP + 0.00793966 CoA + 0.00793966 FAD + 0.00793966 Pyridoxal phosphate + 0.00793966 S-Adenosyl-L-methionine + 0.261005 L-Glutamate + 0.00793966 Heme + 0.00793966 Mn2+ + 0.409331 Glycine + 0.00793966 Zn2+ + 0.267561 L-Alanine + 0.0424026 GTP + 0.323695 L-Lysine + 0.148326 L-Aspartate + 0.00793966 GSH + 0.00793966 Sulfate + 0.193398 L-Arginine + 0.0261242 CTP + 0.261005 L-Glutamine + 0.216753 L-Serine + 0.00793966 TPP + 0.00793966 Cu2+ + 0.113498 L-Methionine + 0.0282247 UTP + 0.00793966 Ca2+ + 0.0544956 L-Tryptophan + 0.176189 L-Phenylalanine + 41.257 H+ + 0.11104 L-Tyrosine + 0.056954 L-Cysteine + 0.00793966 Tetrahydrofolate + 0.00793966 Cl- + 0.34746 L-Leucine + 0.0181697 dATP + 0.00793966 Putrescine + 0.0819482 L-Histidine + 0.161028 L-Proline + 0.148326 L-Asparagine + 0.00793966 Co2+ + 0.307716 L-Valine + 0.186842 L-Threonine + 0.00793966 Calomide + 0.00793966 10-Formyltetrahydrofolate + 0.00793966 K+ + 0.00793966 Riboflavin + 0.00870856 dGTP + 0.00793966 Mg + 0.00793966 Spermidine + 0.270429 L-Isoleucine + 0.00793966 5-Methyltetrahydrofolate + 0.00870856 dCTP + 0.0181697 TTP + 0.00793966 Siroheme + 0.00180606 Bactoprenyl diphosphate + 0.00793966 Fe2+ + 0.00793966 fe3 + 0.00180606 tcam + 0.00793966 ACP + 0.00793966 2-Demethylmenaquinone 8 + 0.00793966 Menaquinone 8 + 0.00858713 phosphatidylethanolamine dioctadecanoyl + 0.00858713 Phosphatidylglycerol dioctadecanoyl + 0.00793966 Ubiquinone-8 + 0.00180606 Peptidoglycan polymer (n subunits) + 0.00180606 glycerol teichoic acid (n=45), linked, unsubstituted + 0.00180606 glycerol teichoic acid (n=45), linked, D-ala substituted + 0.00180606 glycerol teichoic acid (n=45), linked, glucose substituted + 0.00858713 Diisoheptadecanoylphosphatidylethanolamine + 0.00858713 Dianteisoheptadecanoylphosphatidylethanolamine + 0.00858713 Diisoheptadecanoylphosphatidylglycerol + 0.00858713 Dianteisoheptadecanoylphosphatidylglycerol + 0.00180606 Stearoyllipoteichoic acid (n=24), linked, unsubstituted + 0.00180606 Isoheptadecanoyllipoteichoic acid (n=24), linked, unsubstituted + 0.00180606 Anteisoheptadecanoyllipoteichoic acid (n=24), linked, unsubstituted + 0.00180606 Stearoyllipoteichoic acid (n=24), linked, glucose substituted + 0.00180606 Isoheptadecanoyllipoteichoic acid (n=24), linked, glucose substituted + 0.00180606 Anteisoheptadecanoyllipoteichoic acid (n=24), linked, glucose substituted + 0.00180606 Stearoyllipoteichoic acid (n=24), linked, N-acetyl-D-glucosamine + 0.00180606 Isoheptadecanoyllipoteichoic acid (n=24), linked, N-acetyl-D-glucosamine + 0.00180606 Anteisoheptadecanoyllipoteichoic acid (n=24), linked, N-acetyl-D-glucosamine + 0.00180606 Stearoyllipoteichoic acid (n=24), linked, D-alanine substituted + 0.00180606 Isoheptadecanoyllipoteichoic acid (n=24), linked, D-alanine substituted + 0.00180606 Anteisoheptadecanoyllipoteichoic acid (n=24), linked, D-alanine substituted + 0.00858713 Stearoylcardiolipin (B. subtilis) + 0.00858713 Isoheptadecanoylcardiolipin (B. subtilis) + 0.00858713 Anteisoheptadecanoylcardiolipin (B. subtilis) + Protein biosynthesis + DNA replication + RNA transcription → 45.354 H2O + 41.257 ADP + 41.2491 Phosphate + 0.184903 PPi + 0.00793966 Dimethylbenzimidazole + 0.00793966 Cobinamide + Biomass + 0.00793966 apo-ACP + 0.00722423 Peptidoglycan polymer (n-1 subunits)  (cytosol)

14. Peptidoglycan subunit synthesis (rxn10199_c)
   Undecaprenyl-diphospho-N-acetylmuramoyl--N-acetylglucosamine-L-ala-D-glu-meso-2-6-diaminopimeloyl-D-ala-D-ala + Peptidoglycan polymer (n-1 subunits) ⇌ Bactoprenyl diphosphate + Peptidoglycan polymer (n subunits)  (cytosol)
   Genes: 1624__SBML_DOT2SBML_DOT__peg_._187 or 1624__SBML_DOT2SBML_DOT__peg_._763

15. Teichoic acid (D-alanine substituted) export (rxn10196_c), EC 3.6.3.40
   Prenol-45n teichoic acid-alanine substituted + Peptidoglycan polymer (n-1 subunits) → H+ + Undecaprenylphosphate + glycerol teichoic acid (n=45), linked, D-ala substituted  (cytosol)

16. Teichoic acid (unsubstituted) export (rxn10194_c), EC 3.6.3.40
   Prenol-45n teichoic acid + Peptidoglycan polymer (n-1 subunits) → H+ + Undecaprenylphosphate + glycerol teichoic acid (n=45), linked, unsubstituted  (cytosol)

17. Teichoic acid (glucose substituted) export (rxn10195_c), EC 3.6.3.40
   Prenol-45n teichoic acid-glucose substituted + Peptidoglycan polymer (n-1 subunits) → H+ + Undecaprenylphosphate + glycerol teichoic acid (n=45), linked, glucose substituted  (cytosol)

18. methionyl aminopeptidase (rxn12644_c)
   H2O + ala-L-Thr-L ⇌ L-Alanine + L-Threonine  (cytosol)
   Genes: 1624__SBML_DOT2SBML_DOT__peg_._1105 or 1624__SBML_DOT2SBML_DOT__peg_._886

19. aminopeptidase (rxn12639_c), EC 3.4.13.18
   H2O + Ala-Gln ⇌ L-Alanine + L-Glutamine  (cytosol)
   Genes: 1624__SBML_DOT2SBML_DOT__peg_._1105 or 1624__SBML_DOT2SBML_DOT__peg_._886

20. aminopeptidase (rxn12633_c), EC 3.4.13.18
   H2O + ala-L-asp-L ⇌ L-Alanine + L-Aspartate  (cytosol)
   Genes: 1624__SBML_DOT2SBML_DOT__peg_._1105 or 1624__SBML_DOT2SBML_DOT__peg_._886

21. aminopeptidase (rxn12642_c), EC 3.4.13.18
   H2O + Ala-His ⇌ L-Alanine + L-Histidine  (cytosol)
   Genes: 1624__SBML_DOT2SBML_DOT__peg_._1105 or 1624__SBML_DOT2SBML_DOT__peg_._886

22. methionyl aminopeptidase (rxn12636_c)
   H2O + H+ + met-L-ala-L ⇌ L-Alanine + L-Methionine  (cytosol)
   Genes: 1624__SBML_DOT2SBML_DOT__peg_._1105 or 1624__SBML_DOT2SBML_DOT__peg_._886

23. aminopeptidase (rxn12635_c), EC 3.4.13.18
   H2O + Gly-Met ⇌ Glycine + L-Methionine  (cytosol)
   Genes: 1624__SBML_DOT2SBML_DOT__peg_._1105 or 1624__SBML_DOT2SBML_DOT__peg_._886

24. Gly-Leu aminopeptidase (rxn12845_c), EC 3.4.11.2
   H2O + Gly-Leu ⇌ Glycine + L-Leucine  (cytosol)
   Genes: 1624__SBML_DOT2SBML_DOT__peg_._1105 or 1624__SBML_DOT2SBML_DOT__peg_._886

25. Glycodeoxycholate amidohydrolase (rxn03094_c), EC 3.5.1.24
   H2O + Glycodeoxycholate ⇌ Glycine + Deoxycholate  (cytosol)
   Genes: 1624__SBML_DOT2SBML_DOT__peg_._1146 or 1624__SBML_DOT2SBML_DOT__peg_._735

26. methionyl aminopeptidase (rxn12645_c)
   H2O + gly-asn-L ⇌ Glycine + L-Asparagine  (cytosol)
   Genes: 1624__SBML_DOT2SBML_DOT__peg_._1105 or 1624__SBML_DOT2SBML_DOT__peg_._886

27. Taurodeoxycholate amidohydrolase (rxn03095_c), EC 3.5.1.24
   H2O + Taurodeoxycholate ⇌ Taurine + Deoxycholate  (cytosol)
   Genes: 1624__SBML_DOT2SBML_DOT__peg_._1146 or 1624__SBML_DOT2SBML_DOT__peg_._735

28. thiazole phosphate synthesis (rxn09310_c)
   ATP + L-Tyrosine + L-Cysteine + 1-deoxy-D-xylulose5-phosphate → H2O + CO2 + PPi + AMP + L-Alanine + 2 H+ + 4-Methyl-5--2-phosphoethyl-thiazole + 4-Hydroxy-benzylalcohol  (cytosol)
   Genes: 1624__SBML_DOT2SBML_DOT__peg_._694

29. O-Acylcarnitine acylhydrolase (rxn06062_c), EC 3.1.1.28
   H2O + O-Acylcarnitine ⇌ Carboxylic acid + H+ + Carnitine  (cytosol)
   Genes: 1624__SBML_DOT2SBML_DOT__peg_._957

30. Acyl-CoA hydrolase (rxn05824_c), EC 3.1.2.18, 3.1.2.19, 3.1.2.20
   H2O + Acyl-CoA ⇌ CoA + Carboxylic acid + 2 H+  (cytosol)
   Genes: 1624__SBML_DOT2SBML_DOT__peg_._1553

31. rxn07056 (rxn07056_c), EC 3.5.1.1, 3.5.1.12, 3.5.1.19
   H2O + Amide ⇌ NH3 + Carboxylic acid  (cytosol)
   Genes: 1624__SBML_DOT2SBML_DOT__peg_._1679 or 1624__SBML_DOT2SBML_DOT__peg_._288

32. [Acyl-carrier-protein] acetyltransferase (rxn05457_c)
   CoA + Myristoyl-ACP ⇌ Myristoyl-CoA + ACP  (cytosol)
   Genes: 1624__SBML_DOT2SBML_DOT__peg_._166

33. stearyl-ACP:[acyl-carrier-protein] transferase (rxn05459_c), EC 2.3.1.3
   CoA + H+ + Octodecanoyl-ACP ⇌ strcoa + ACP  (cytosol)
   Genes: 1624__SBML_DOT2SBML_DOT__peg_._166

34. 13-methyl-tetra-decanoyl-ACP:[acyl-carrier-protein] transferase (rxn05453_c), EC 2.3.1.0
   CoA + 2 H+ + 13-methyl-tetra-decanoyl-ACP ⇌ fa3coa + ACP  (cytosol)
   Genes: 1624__SBML_DOT2SBML_DOT__peg_._166

35. 2-methylbutanoyl-CoA:[acyl-carrier-protein] transferase (rxn05358_c), EC 2.3.1.0
   2-Methylbutyryl-CoA + ACP ⇌ CoA + H+ + 2-methylbutyryl-ACP  (cytosol)
   Genes: 1624__SBML_DOT2SBML_DOT__peg_._166

36. 4-methyl-3-oxo-hexanoyl-ACP:malonyl-[acyl-carrier-protein] C-acyltransferase (decarboxylating) (rxn05359_c), EC 2.3.1.0
   Malonyl-acyl-carrierprotein- + 2-methylbutyryl-ACP → CO2 + ACP + 4-methyl-3-oxo-hexanoyl-ACP  (cytosol)
   Genes: (1624__SBML_DOT2SBML_DOT__peg_._1056 or 1624__SBML_DOT2SBML_DOT__peg_._164) and 1624__SBML_DOT2SBML_DOT__peg_._168

37. 2-methylpropionyl-CoA:[acyl-carrier-protein] transferase (rxn05408_c), EC 2.3.1.0
   Isobutyryl-CoA + ACP ⇌ CoA + H+ + isobutyryl-ACP  (cytosol)
   Genes: 1624__SBML_DOT2SBML_DOT__peg_._166

38. 2-methylpropionyl-ACP:malonyl-[acyl-carrier-protein] C-acyltransferase (decarboxylating) (rxn05409_c), EC 2.3.1.0
   Malonyl-acyl-carrierprotein- + isobutyryl-ACP → CO2 + ACP + 4-methyl-3-oxo-pentanoyl-ACP  (cytosol)
   Genes: (1624__SBML_DOT2SBML_DOT__peg_._1056 or 1624__SBML_DOT2SBML_DOT__peg_._164) and 1624__SBML_DOT2SBML_DOT__peg_._168

39. 14-methyl-hexa-decanoyl-ACP:[acyl-carrier-protein] transferase (rxn05452_c), EC 2.3.1.0
   CoA + 2 H+ + 14-methyl-hexa-decanoyl-ACP ⇌ fa12coa + ACP  (cytosol)
   Genes: 1624__SBML_DOT2SBML_DOT__peg_._166

40. anteisoheptadecanoyl-glycerol-3-phosphate O-acyltransferase (rxn10206_c), EC 2.3.1.15
   Glycerol-3-phosphate + fa12coa → CoA + 1-anteisoheptadecanoyl-sn-glycerol 3-phosphate  (cytosol)

41. anteisoheptadecanoyl-1-acylglycerol-3-phosphate O-acyltransferase (rxn10215_c), EC 2.3.1.51
   fa12coa + 1-anteisoheptadecanoyl-sn-glycerol 3-phosphate → CoA + H+ + 1,2-dianteisoheptadecanoyl-sn-glycerol 3-phosphate  (cytosol)

42. anteisoheptadecanoyl-Diacylglycerol kinase (rxn10254_c), EC 2.7.1.107
   ATP + 1,2-Dianteisoheptadecanoyl-sn-glycerol ⇌ ADP + 1,2-dianteisoheptadecanoyl-sn-glycerol 3-phosphate  (cytosol)
   Genes: 1624__SBML_DOT2SBML_DOT__peg_._732

43. anteisoheptadecanoyl-phosphatidate cytidylyltransferase (rxn10221_c), EC 2.7.7.41
   CTP + 1,2-dianteisoheptadecanoyl-sn-glycerol 3-phosphate ⇌ PPi + H+ + CDP-1,2-dianteisoheptadecanoylglycerol  (cytosol)
   Genes: 1624__SBML_DOT2SBML_DOT__peg_._331

44. anteisoheptadecanoyl-CDPdiacylglycerol:sn-glycerol-3-phosphate 3-phosphatidyltransferase (rxn10260_c), EC 2.7.8.5
   Glycerol-3-phosphate + CDP-1,2-dianteisoheptadecanoylglycerol ⇌ CMP + Dianteisoheptadecanoylphosphatidylglycerophosphate  (cytosol)
   Genes: 1624__SBML_DOT2SBML_DOT__peg_._945

45. anteisoheptadecanoyl-Phosphatidylglycerophosphate phosphohydrolase (rxn10266_c), EC 3.1.3.27
   H2O + Dianteisoheptadecanoylphosphatidylglycerophosphate → Phosphate + H+ + Dianteisoheptadecanoylphosphatidylglycerol  (cytosol)

46. anteisoheptadecanoyl-cardiolipin synthase (rxn10338_c)
   2 Dianteisoheptadecanoylphosphatidylglycerol → Glycerol + Anteisoheptadecanoylcardiolipin (B. subtilis)  (cytosol)

47. Glycerophosphodiester phosphodiesterase (Glycerophosphoglycerol) (rxn08669_c), EC 3.1.4.46
   H2O + Glycerophosphoglycerol ⇌ H+ + Glycerol-3-phosphate + Glycerol  (cytosol)
   Genes: 1624__SBML_DOT2SBML_DOT__peg_._1446 or 1624__SBML_DOT2SBML_DOT__peg_._1539

48. isopentadecanoyl-CDPdiacylglycerol:sn-glycerol-3-phosphate 3-phosphatidyltransferase (rxn10262_c), EC 2.7.8.5
   Glycerol-3-phosphate + CDP-1,2-diisopentadecanoylglycerol ⇌ CMP + Diisopentadecanoylphosphatidylglycerophosphate  (cytosol)
   Genes: 1624__SBML_DOT2SBML_DOT__peg_._945

49. anteisopentadecanoyl-CDPdiacylglycerol:sn-glycerol-3-phosphate 3-phosphatidyltransferase (rxn10263_c), EC 2.7.8.5
   Glycerol-3-phosphate + CDP-1,2-dianteisopentadecanoylglycerol ⇌ CMP + Dianteisopentadecanoylphosphatidylglycerophosphate  (cytosol)
   Genes: 1624__SBML_DOT2SBML_DOT__peg_._945

50. Phosphatidylglycerol synthase (n-C16:0) (rxn09111_c), EC 2.7.8.5
   Glycerol-3-phosphate + CDP-1,2-dihexadecanoylglycerol ⇌ CMP + Phosphatidylglycerophosphate dihexadecanoyl  (cytosol)
   Genes: 1624__SBML_DOT2SBML_DOT__peg_._945

51. Phosphatidylglycerol synthase (n-C18:1) (rxn09114_c), EC 2.7.8.5
   Glycerol-3-phosphate + CDP-1,2-dioctadec-11-enoylglycerol ⇌ CMP + Phosphatidylglycerophosphate dioctadec-11-enoyl  (cytosol)
   Genes: 1624__SBML_DOT2SBML_DOT__peg_._945

52. isohexadecanoyl-CDPdiacylglycerol:sn-glycerol-3-phosphate 3-phosphatidyltransferase (rxn10264_c), EC 2.7.8.5
   Glycerol-3-phosphate + CDP-1,2-diisohexadecanoylglycerol ⇌ CMP + Diisohexadecanoylphosphatidylglycerophosphate  (cytosol)
   Genes: 1624__SBML_DOT2SBML_DOT__peg_._945

53. glycerol-3-phosphate dehydrogenase (menaquinone-8) (rxn08557_c), EC 1.1.99.5
   Glycerol-3-phosphate + Menaquinone 8 → Glycerone-phosphate + Menaquinol 8  (cytosol)
   Genes: 1624__SBML_DOT2SBML_DOT__peg_._2052

54. Glycerone phosphate phosphohydrolase (alkaline optimum) (rxn00743_c), EC 3.1.3.1, 3.1.3.2
   H2O + Glycerone-phosphate → Phosphate + Glycerone  (cytosol)
   Genes: 1624__SBML_DOT2SBML_DOT__peg_._1158

55. Phosphatidylglycerol synthase (n-C18:0) (rxn09113_c), EC 2.7.8.5
   Glycerol-3-phosphate + CDP-1,2-dioctadecanoylglycerol ⇌ CMP + Phosphatidylglycerophosphate dioctadecanoyl  (cytosol)
   Genes: 1624__SBML_DOT2SBML_DOT__peg_._945

56. Phosphatidylglycerol synthase (n-C14:1) (rxn09110_c), EC 2.7.8.5
   Glycerol-3-phosphate + CDP-1,2-ditetradec-7-enoylglycerol ⇌ CMP + Phosphatidylglycerophosphate ditetradec-7-enoyl  (cytosol)
   Genes: 1624__SBML_DOT2SBML_DOT__peg_._945

57. Phosphatidylglycerol synthase (n-C14:0) (rxn09109_c), EC 2.7.8.5
   Glycerol-3-phosphate + CDP-1,2-ditetradecanoylglycerol ⇌ CMP + Phosphatidylglycerophosphate ditetradecanoyl  (cytosol)
   Genes: 1624__SBML_DOT2SBML_DOT__peg_._945

58. isoheptadecanoyl-CDPdiacylglycerol:sn-glycerol-3-phosphate 3-phosphatidyltransferase (rxn10259_c), EC 2.7.8.5
   Glycerol-3-phosphate + CDP-1,2-diisoheptadecanoylglycerol ⇌ CMP + Diisoheptadecanoylphosphatidylglycerophosphate  (cytosol)
   Genes: 1624__SBML_DOT2SBML_DOT__peg_._945

59. isoheptadecanoyl-Phosphatidylglycerophosphate phosphohydrolase (rxn10265_c), EC 3.1.3.27
   H2O + Diisoheptadecanoylphosphatidylglycerophosphate → Phosphate + H+ + Diisoheptadecanoylphosphatidylglycerol  (cytosol)

60. isoheptadecanoyl-cardiolipin synthase (rxn10337_c)
   2 Diisoheptadecanoylphosphatidylglycerol → Glycerol + Isoheptadecanoylcardiolipin (B. subtilis)  (cytosol)

61. isotetradecanoyl-CDPdiacylglycerol:sn-glycerol-3-phosphate 3-phosphatidyltransferase (rxn10261_c), EC 2.7.8.5
   Glycerol-3-phosphate + CDP-1,2-diisotetradecanoylglycerol ⇌ CMP + Diisotetradecanoylphosphatidylglycerophosphate  (cytosol)
   Genes: 1624__SBML_DOT2SBML_DOT__peg_._945

62. Phosphatidylglycerol synthase (n-C12:0) (rxn09108_c), EC 2.7.8.5
   Glycerol-3-phosphate + CDP-1,2-didodecanoylglycerol ⇌ CMP + Phosphatidylglycerophosphate didodecanoyl  (cytosol)
   Genes: 1624__SBML_DOT2SBML_DOT__peg_._945

63. Phosphatidylglycerol synthase (n-C16:1) (rxn09112_c), EC 2.7.8.5
   Glycerol-3-phosphate + CDP-1,2-dihexadec-9-enoylglycerol ⇌ CMP + Phosphatidylglycerophosphate dihexadec-9-enoyl  (cytosol)
   Genes: 1624__SBML_DOT2SBML_DOT__peg_._945

64. Lysophospholipase L2 (2-acylglycerophosphotidate, n-C18:0) (rxn08822_c), EC 3.1.1.5
   2 H+ + Glycerol-3-phosphate + ocdca → H2O + 2-octadecanoyl-sn-glycerol 3-phosphate  (cytosol)

65. Phospholipase A1 (phosphatidate, n-C18:0) (periplasm) (rxn09128_c), EC 3.1.1.32
   H+ + ocdca + 2-octadecanoyl-sn-glycerol 3-phosphate → H2O + 1,2-dioctadecanoyl-sn-glycerol 3-phosphate  (cytosol)

66. CDP-diacylglycerol synthetase (n-C18:0) (rxn08311_c), EC 2.7.7.41
   CTP + 1,2-dioctadecanoyl-sn-glycerol 3-phosphate ⇌ PPi + H+ + CDP-1,2-dioctadecanoylglycerol  (cytosol)
   Genes: 1624__SBML_DOT2SBML_DOT__peg_._331

67. diacylglycerol kinase (n-C18:0) (rxn08299_c), EC 2.7.1.107
   ATP + 1,2-Diacyl-sn-glycerol dioctadecanoyl ⇌ ADP + 1,2-dioctadecanoyl-sn-glycerol 3-phosphate  (cytosol)
   Genes: 1624__SBML_DOT2SBML_DOT__peg_._732

68. isoheptadecanoyl-glycerol-3-phosphate O-acyltransferase (rxn10205_c), EC 2.3.1.15
   Glycerol-3-phosphate + fa11coa → CoA + 1-isoheptadecanoyl-sn-glycerol 3-phosphate  (cytosol)

69. isoheptadecanoyl-1-acylglycerol-3-phosphate O-acyltransferase (rxn10214_c), EC 2.3.1.51
   fa11coa + 1-isoheptadecanoyl-sn-glycerol 3-phosphate → CoA + H+ + 1,2-diisoheptadecanoyl-sn-glycerol 3-phosphate  (cytosol)

70. isoheptadecanoyl-Diacylglycerol kinase (rxn10253_c), EC 2.7.1.107
   ATP + 1,2-Diisoheptadecanoyl-sn-glycerol ⇌ ADP + 1,2-diisoheptadecanoyl-sn-glycerol 3-phosphate  (cytosol)
   Genes: 1624__SBML_DOT2SBML_DOT__peg_._732

71. isoheptadecanoyl-phosphatidate cytidylyltransferase (rxn10220_c), EC 2.7.7.41
   CTP + 1,2-diisoheptadecanoyl-sn-glycerol 3-phosphate ⇌ PPi + H+ + CDP-1,2-diisoheptadecanoylglycerol  (cytosol)
   Genes: 1624__SBML_DOT2SBML_DOT__peg_._331

72. isoheptadecanoyl-CDPdiacylglycerol-serine O-phosphatidyltransferase (rxn10226_c), EC 2.7.8.8
   L-Serine + CDP-1,2-diisoheptadecanoylglycerol → CMP + 2 H+ + Diisoheptadecanoylphosphatidylserine  (cytosol)

73. isoheptadecanoyl-phosphatidylserine decarboxylase (rxn10232_c), EC 4.1.1.65
   2 H+ + Diisoheptadecanoylphosphatidylserine → CO2 + Diisoheptadecanoylphosphatidylethanolamine  (cytosol)

74. anteisoheptadecanoyl-CDPdiacylglycerol-serine O-phosphatidyltransferase (rxn10227_c), EC 2.7.8.8
   L-Serine + CDP-1,2-dianteisoheptadecanoylglycerol → CMP + 2 H+ + Dianteisoheptadecanoylphosphatidylserine  (cytosol)

75. anteisoheptadecanoyl-phosphatidylserine decarboxylase (rxn10233_c), EC 4.1.1.65
   2 H+ + Dianteisoheptadecanoylphosphatidylserine → CO2 + Dianteisoheptadecanoylphosphatidylethanolamine  (cytosol)

76. 12-methyl-tetra-decanoyl-ACP:[acyl-carrier-protein] transferase (rxn05451_c), EC 2.3.1.0
   CoA + 2 H+ + 12-methyl-tetra-decanoyl-ACP ⇌ fa4coa + ACP  (cytosol)
   Genes: 1624__SBML_DOT2SBML_DOT__peg_._166

77. 12-methyl-tridecanoyl-ACP:[acyl-carrier-protein] transferase (rxn05455_c), EC 2.3.1.0
   CoA + 2 H+ + 12-methyl-tridecanoyl-ACP ⇌ fa1coa + ACP  (cytosol)
   Genes: 1624__SBML_DOT2SBML_DOT__peg_._166

78. 15-methyl-hexa-decanoyl-ACP:[acyl-carrier-protein] transferase (rxn05454_c), EC 2.3.1.0
   CoA + 2 H+ + 15-methyl-hexa-decanoyl-ACP ⇌ fa11coa + ACP  (cytosol)
   Genes: 1624__SBML_DOT2SBML_DOT__peg_._166

79. 14-methyl-pentadecanoyl-ACP:[acyl-carrier-protein] transferase (rxn05456_c), EC 2.3.1.0
   CoA + 2 H+ + 14-methyl-pentadecanoyl-ACP ⇌ fa6coa + ACP  (cytosol)
   Genes: 1624__SBML_DOT2SBML_DOT__peg_._166

80. 3-methylbutanoyl-CoA:[acyl-carrier-protein] transferase (rxn05383_c), EC 2.3.1.0
   Isovaleryl-CoA + ACP ⇌ CoA + H+ + isovaleryl-ACP  (cytosol)
   Genes: 1624__SBML_DOT2SBML_DOT__peg_._166

81. 3-methylbutanoyl-ACP:malonyl-[acyl-carrier-protein] C-acyltransferase (decarboxylating) (rxn05384_c), EC 2.3.1.0
   Malonyl-acyl-carrierprotein- + isovaleryl-ACP → CO2 + ACP + 5-methyl-3-oxo-hexanoyl-ACP  (cytosol)
   Genes: (1624__SBML_DOT2SBML_DOT__peg_._1056 or 1624__SBML_DOT2SBML_DOT__peg_._164) and 1624__SBML_DOT2SBML_DOT__peg_._168

82. 5-methyl-3-oxo-hexanoyl-ACP:NADP+ oxidoreductase (rxn05385_c), EC 1.1.1.0
   NADPH + H+ + 5-methyl-3-oxo-hexanoyl-ACP → NADP + 5-methyl-3-hydroxy-hexanoyl-ACP  (cytosol)

83. 5-methyl-3-hydroxy-hexanoyl-ACP hydro-lyase (rxn05386_c), EC 4.2.1.0
   5-methyl-3-hydroxy-hexanoyl-ACP → H2O + 5-methyl-trans-hex-2-enoyl-ACP  (cytosol)

84. 5-methyl-trans-hex-2-enoyl-ACP:NAD+ oxidoreductase (A-specific) (rxn05439_c), EC 1.3.1.0
   NADH + H+ + 5-methyl-trans-hex-2-enoyl-ACP → NAD + 5-methyl-hexanoyl-ACP  (cytosol)
   Genes: 1624__SBML_DOT2SBML_DOT__peg_._174

85. 5-methyl-hexanoyl-ACP:malonyl-[acyl-carrier-protein] C-acyltransferase (decarboxylating) (rxn05388_c), EC 2.3.1.0
   Malonyl-acyl-carrierprotein- + 5-methyl-hexanoyl-ACP → CO2 + ACP + 7-methyl-3-oxo-octanoyl-ACP  (cytosol)
   Genes: (1624__SBML_DOT2SBML_DOT__peg_._1056 or 1624__SBML_DOT2SBML_DOT__peg_._164) and 1624__SBML_DOT2SBML_DOT__peg_._168

86. 7-methyl-3-oxo-octanoyl-ACP:NADP+ oxidoreductase (rxn05389_c), EC 1.1.1.0
   NADPH + H+ + 7-methyl-3-oxo-octanoyl-ACP → NADP + 7-methyl-3-hydroxy-octanoyl-ACP  (cytosol)

87. 7-methyl-3-hydroxy-octanoyl-ACP hydro-lyase (rxn05390_c), EC 4.2.1.0
   7-methyl-3-hydroxy-octanoyl-ACP → H2O + 7-methyl-trans-oct-2-enoyl-ACP  (cytosol)

88. 7-methyl-trans-oct-2-enoyl-ACP:NAD+ oxidoreductase (A-specific) (rxn05440_c), EC 1.3.1.0
   NADH + H+ + 7-methyl-trans-oct-2-enoyl-ACP → NAD + 7-methyl-octanoyl-ACP  (cytosol)
   Genes: 1624__SBML_DOT2SBML_DOT__peg_._174

89. 7-methyl-octanoyl-ACP:malonyl-[acyl-carrier-protein] C-acyltransferase (decarboxylating) (rxn05392_c), EC 2.3.1.0
   Malonyl-acyl-carrierprotein- + 7-methyl-octanoyl-ACP → CO2 + ACP + 9-methyl-3-oxo-decanoyl-ACP  (cytosol)
   Genes: (1624__SBML_DOT2SBML_DOT__peg_._1056 or 1624__SBML_DOT2SBML_DOT__peg_._164) and 1624__SBML_DOT2SBML_DOT__peg_._168

90. 9-methyl-3-oxo-decanoyl-ACP:NADP+ oxidoreductase (rxn05393_c), EC 1.1.1.0
   NADPH + H+ + 9-methyl-3-oxo-decanoyl-ACP → NADP + 9-methyl-3-hydroxy-decanoyl-ACP  (cytosol)

91. 9-methyl-3-hydroxy-decanoyl-ACP hydro-lyase (rxn05394_c), EC 4.2.1.0
   9-methyl-3-hydroxy-decanoyl-ACP → H2O + 9-methyl-trans-dec-2-enoyl-ACP  (cytosol)

92. 9-methyl-trans-dec-2-enoyl-ACP:NAD+ oxidoreductase (A-specific) (rxn05441_c), EC 1.3.1.0
   NADH + H+ + 9-methyl-trans-dec-2-enoyl-ACP → NAD + 9-methyl-decanoyl-ACP  (cytosol)
   Genes: 1624__SBML_DOT2SBML_DOT__peg_._174

93. 9-methyl-decanoyl-ACP:malonyl-[acyl-carrier-protein] C-acyltransferase (decarboxylating) (rxn05396_c), EC 2.3.1.0
   Malonyl-acyl-carrierprotein- + 9-methyl-decanoyl-ACP → CO2 + ACP + 11-methyl-3-oxo-dodecanoyl-ACP  (cytosol)
   Genes: (1624__SBML_DOT2SBML_DOT__peg_._1056 or 1624__SBML_DOT2SBML_DOT__peg_._164) and 1624__SBML_DOT2SBML_DOT__peg_._168

94. 11-methyl-3-oxo-dodecanoyl-ACP:NADP+ oxidoreductase (rxn05397_c), EC 1.1.1.0
   NADPH + H+ + 11-methyl-3-oxo-dodecanoyl-ACP → NADP + 11-methyl-3-hydroxy-dodecanoyl-ACP  (cytosol)

95. 11-methyl-3-hydroxy-dodecanoyl-ACP hydro-lyase (rxn05398_c), EC 4.2.1.0
   11-methyl-3-hydroxy-dodecanoyl-ACP → H2O + 11-methyl-trans-dodec-2-enoyl-ACP  (cytosol)

96. 11-methyl-trans-dodec-2-enoyl-ACP:NAD+ oxidoreductase (A-specific) (rxn05442_c), EC 1.3.1.0
   NADH + H+ + 11-methyl-trans-dodec-2-enoyl-ACP → NAD + 11-methyl-dodecanoyl-ACP  (cytosol)
   Genes: 1624__SBML_DOT2SBML_DOT__peg_._174

97. 11-methyl-dodecanoyl-ACP:malonyl-[acyl-carrier-protein] C-acyltransferase (decarboxylating) (rxn05400_c), EC 2.3.1.0
   Malonyl-acyl-carrierprotein- + 11-methyl-dodecanoyl-ACP → CO2 + ACP + 13-methyl-3-oxo-tetra-decanoyl-ACP  (cytosol)
   Genes: (1624__SBML_DOT2SBML_DOT__peg_._1056 or 1624__SBML_DOT2SBML_DOT__peg_._164) and 1624__SBML_DOT2SBML_DOT__peg_._168

98. 13-methyl-3-oxo-tetra-decanoyl-ACP:NADP+ oxidoreductase (rxn05401_c), EC 1.1.1.0
   NADPH + H+ + 13-methyl-3-oxo-tetra-decanoyl-ACP → NADP + 13-methyl-3-hydroxy-tetra-decanoyl-ACP  (cytosol)

99. 13-methyl-3-hydroxy-tetra-decanoyl-ACP hydro-lyase (rxn05402_c), EC 4.2.1.0
   13-methyl-3-hydroxy-tetra-decanoyl-ACP → H2O + 13-methyl-trans-tetra-dec-2-enoyl-ACP  (cytosol)

100. 13-methyl-trans-tetra-dec-2-enoyl-ACP:NAD+ oxidoreductase (A-specific) (rxn05443_c), EC 1.3.1.0
   NADH + H+ + 13-methyl-trans-tetra-dec-2-enoyl-ACP → NAD + 13-methyl-tetra-decanoyl-ACP  (cytosol)
   Genes: 1624__SBML_DOT2SBML_DOT__peg_._174

101. 13-methyl-tetra-decanoyl-ACP:malonyl-[acyl-carrier-protein] C-acyltransferase (decarboxylating) (rxn05404_c), EC 2.3.1.0
   Malonyl-acyl-carrierprotein- + 13-methyl-tetra-decanoyl-ACP → CO2 + ACP + 15-methyl-3-oxo-hexa-decanoyl-ACP  (cytosol)
   Genes: (1624__SBML_DOT2SBML_DOT__peg_._1056 or 1624__SBML_DOT2SBML_DOT__peg_._164) and 1624__SBML_DOT2SBML_DOT__peg_._168

102. 15-methyl-3-oxo-hexa-decanoyl-ACP:NADP+ oxidoreductase (rxn05405_c), EC 1.1.1.0
   NADPH + H+ + 15-methyl-3-oxo-hexa-decanoyl-ACP → NADP + 15-methyl-3-hydroxy-hexa-decanoyl-ACP  (cytosol)

103. 15-methyl-3-hydroxy-hexa-decanoyl-ACP hydro-lyase (rxn05406_c), EC 4.2.1.0
   15-methyl-3-hydroxy-hexa-decanoyl-ACP → H2O + 15-methyl-trans-hexa-dec-2-enoyl-ACP  (cytosol)

104. 15-methyl-trans-hexa-dec-2-enoyl-ACP:NAD+ oxidoreductase (A-specific) (rxn05444_c), EC 1.3.1.0
   NADH + H+ + 15-methyl-trans-hexa-dec-2-enoyl-ACP → NAD + 15-methyl-hexa-decanoyl-ACP  (cytosol)
   Genes: 1624__SBML_DOT2SBML_DOT__peg_._174

105. 4-methyl-3-oxo-hexanoyl-ACP:NADP+ oxidoreductase (rxn05360_c), EC 1.1.1.0
   NADPH + H+ + 4-methyl-3-oxo-hexanoyl-ACP → NADP + 4-methyl-3-hydroxy-hexanoyl-ACP  (cytosol)

106. 4-methyl-3-hydroxy-hexanoyl-ACP hydro-lyase (rxn05361_c), EC 4.2.1.0
   4-methyl-3-hydroxy-hexanoyl-ACP → H2O + 4-methyl-trans-hex-2-enoyl-ACP  (cytosol)

107. 4-methyl-trans-hex-2-enoyl-ACP:NAD+ oxidoreductase (A-specific) (rxn05433_c), EC 1.3.1.0
   NADH + H+ + 4-methyl-trans-hex-2-enoyl-ACP → NAD + 4-methyl-hexanoyl-ACP  (cytosol)
   Genes: 1624__SBML_DOT2SBML_DOT__peg_._174

108. 4-methyl-hexanoyl-ACP:malonyl-[acyl-carrier-protein] C-acyltransferase (decarboxylating) (rxn05363_c), EC 2.3.1.0
   Malonyl-acyl-carrierprotein- + 4-methyl-hexanoyl-ACP → CO2 + ACP + 6-methyl-3-oxo-octanoyl-ACP  (cytosol)
   Genes: (1624__SBML_DOT2SBML_DOT__peg_._1056 or 1624__SBML_DOT2SBML_DOT__peg_._164) and 1624__SBML_DOT2SBML_DOT__peg_._168

109. 6-methyl-3-oxo-octanoyl-ACP:NADP+ oxidoreductase (rxn05364_c), EC 1.1.1.0
   NADPH + H+ + 6-methyl-3-oxo-octanoyl-ACP → NADP + 6-methyl-3-hydroxy-octanoyl-ACP  (cytosol)

110. 6-methyl-3-hydroxy-octanoyl-ACP hydro-lyase (rxn05365_c), EC 4.2.1.0
   6-methyl-3-hydroxy-octanoyl-ACP → H2O + 6-methyl-trans-oct-2-enoyl-ACP  (cytosol)

111. 6-methyl-trans-oct-2-enoyl-ACP:NAD+ oxidoreductase (A-specific) (rxn05434_c), EC 1.3.1.0
   NADH + H+ + 6-methyl-trans-oct-2-enoyl-ACP → NAD + 6-methyl-octanoyl-ACP  (cytosol)
   Genes: 1624__SBML_DOT2SBML_DOT__peg_._174

112. 6-methyl-octanoyl-ACP:malonyl-[acyl-carrier-protein] C-acyltransferase (decarboxylating) (rxn05367_c), EC 2.3.1.0
   Malonyl-acyl-carrierprotein- + 6-methyl-octanoyl-ACP → CO2 + ACP + 8-methyl-3-oxo-decanoyl-ACP  (cytosol)
   Genes: (1624__SBML_DOT2SBML_DOT__peg_._1056 or 1624__SBML_DOT2SBML_DOT__peg_._164) and 1624__SBML_DOT2SBML_DOT__peg_._168

113. 8-methyl-3-oxo-decanoyl-ACP:NADP+ oxidoreductase (rxn05368_c), EC 1.1.1.0
   NADPH + H+ + 8-methyl-3-oxo-decanoyl-ACP → NADP + 8-methyl-3-hydroxy-decanoyl-ACP  (cytosol)

114. 8-methyl-3-hydroxy-decanoyl-ACP hydro-lyase (rxn05369_c), EC 4.2.1.0
   8-methyl-3-hydroxy-decanoyl-ACP → H2O + 8-methyl-trans-dec-2-enoyl-ACP  (cytosol)

115. 8-methyl-trans-dec-2-enoyl-ACP:NAD+ oxidoreductase (A-specific) (rxn05435_c), EC 1.3.1.0
   NADH + H+ + 8-methyl-trans-dec-2-enoyl-ACP → NAD + 8-methyl-decanoyl-ACP  (cytosol)
   Genes: 1624__SBML_DOT2SBML_DOT__peg_._174

116. 8-methyl-decanoyl-ACP:malonyl-[acyl-carrier-protein] C-acyltransferase (decarboxylating) (rxn05371_c), EC 2.3.1.0
   Malonyl-acyl-carrierprotein- + 8-methyl-decanoyl-ACP → CO2 + ACP + 10-methyl-3-oxo-dodecanoyl-ACP  (cytosol)
   Genes: (1624__SBML_DOT2SBML_DOT__peg_._1056 or 1624__SBML_DOT2SBML_DOT__peg_._164) and 1624__SBML_DOT2SBML_DOT__peg_._168

117. 10-methyl-3-oxo-dodecanoyl-ACP:NADP+ oxidoreductase (rxn05372_c), EC 1.1.1.0
   NADPH + H+ + 10-methyl-3-oxo-dodecanoyl-ACP → NADP + 10-methyl-3-hydroxy-dodecanoyl-ACP  (cytosol)

118. 10-methyl-3-hydroxy-dodecanoyl-ACP hydro-lyase (rxn05373_c), EC 4.2.1.0
   10-methyl-3-hydroxy-dodecanoyl-ACP → H2O + 10-methyl-trans-dodec-2-enoyl-ACP  (cytosol)

119. 10-methyl-trans-dodec-2-enoyl-ACP:NAD+ oxidoreductase (A-specific) (rxn05436_c), EC 1.3.1.0
   NADH + H+ + 10-methyl-trans-dodec-2-enoyl-ACP → NAD + 10-methyl-dodecanoyl-ACP  (cytosol)
   Genes: 1624__SBML_DOT2SBML_DOT__peg_._174

120. 10-methyl-dodecanoyl-ACP:malonyl-[acyl-carrier-protein] C-acyltransferase (decarboxylating) (rxn05375_c), EC 2.3.1.0
   Malonyl-acyl-carrierprotein- + 10-methyl-dodecanoyl-ACP → CO2 + ACP + 12-methyl-3-oxo-tetra-decanoyl-ACP  (cytosol)
   Genes: (1624__SBML_DOT2SBML_DOT__peg_._1056 or 1624__SBML_DOT2SBML_DOT__peg_._164) and 1624__SBML_DOT2SBML_DOT__peg_._168

121. 12-methyl-3-oxo-tetra-decanoyl-ACP:NADP+ oxidoreductase (rxn05376_c), EC 1.1.1.0
   NADPH + H+ + 12-methyl-3-oxo-tetra-decanoyl-ACP → NADP + 12-methyl-3-hydroxy-tetra-decanoyl-ACP  (cytosol)

122. 12-methyl-3-hydroxy-tetra-decanoyl-ACP hydro-lyase (rxn05377_c), EC 4.2.1.0
   12-methyl-3-hydroxy-tetra-decanoyl-ACP → H2O + 12-methyl-trans-tetra-dec-2-enoyl-ACP  (cytosol)

123. 12-methyl-trans-tetra-dec-2-enoyl-ACP:NAD+ oxidoreductase (A-specific) (rxn05437_c), EC 1.3.1.0
   NADH + H+ + 12-methyl-trans-tetra-dec-2-enoyl-ACP → NAD + 12-methyl-tetra-decanoyl-ACP  (cytosol)
   Genes: 1624__SBML_DOT2SBML_DOT__peg_._174

124. 12-methyl-tetra-decanoyl-ACP:malonyl-[acyl-carrier-protein] C-acyltransferase (decarboxylating) (rxn05379_c), EC 2.3.1.0
   Malonyl-acyl-carrierprotein- + 12-methyl-tetra-decanoyl-ACP → CO2 + ACP + 14-methyl-3-oxo-hexa-decanoyl-ACP  (cytosol)
   Genes: (1624__SBML_DOT2SBML_DOT__peg_._1056 or 1624__SBML_DOT2SBML_DOT__peg_._164) and 1624__SBML_DOT2SBML_DOT__peg_._168

125. 14-methyl-3-oxo-hexa-decanoyl-ACP:NADP+ oxidoreductase (rxn05380_c), EC 1.1.1.0
   NADPH + H+ + 14-methyl-3-oxo-hexa-decanoyl-ACP → NADP + 14-methyl-3-hydroxy-hexa-decanoyl-ACP  (cytosol)

126. 14-methyl-3-hydroxy-hexa-decanoyl-ACP hydro-lyase (rxn05381_c), EC 4.2.1.0
   14-methyl-3-hydroxy-hexa-decanoyl-ACP → H2O + 14-methyl-trans-hexa-dec-2-enoyl-ACP  (cytosol)

127. 14-methyl-trans-hexa-dec-2-enoyl-ACP:NAD+ oxidoreductase (A-specific) (rxn05438_c), EC 1.3.1.0
   NADH + H+ + 14-methyl-trans-hexa-dec-2-enoyl-ACP → NAD + 14-methyl-hexa-decanoyl-ACP  (cytosol)
   Genes: 1624__SBML_DOT2SBML_DOT__peg_._174

128. DNA replication (rxn13783_c)
   → DNA replication  (cytosol)
   Genes: (1624__SBML_DOT2SBML_DOT__peg_._17 or 1624__SBML_DOT2SBML_DOT__peg_._626) and (1624__SBML_DOT2SBML_DOT__peg_._1900 or 1624__SBML_DOT2SBML_DOT__peg_._631 or 1624__SBML_DOT2SBML_DOT__peg_._721) and (1624__SBML_DOT2SBML_DOT__peg_._505 or 1624__SBML_DOT2SBML_DOT__peg_._506) and 1624__SBML_DOT2SBML_DOT__peg_._10 and 1624__SBML_DOT2SBML_DOT__peg_._1022 and 1624__SBML_DOT2SBML_DOT__peg_._1027 and 1624__SBML_DOT2SBML_DOT__peg_._11 and 1624__SBML_DOT2SBML_DOT__peg_._1193 and 1624__SBML_DOT2SBML_DOT__peg_._14 and 1624__SBML_DOT2SBML_DOT__peg_._15 and 1624__SBML_DOT2SBML_DOT__peg_._209 and 1624__SBML_DOT2SBML_DOT__peg_._384 and 1624__SBML_DOT2SBML_DOT__peg_._398 and 1624__SBML_DOT2SBML_DOT__peg_._469 and 1624__SBML_DOT2SBML_DOT__peg_._701 and 1624__SBML_DOT2SBML_DOT__peg_._707 and 1624__SBML_DOT2SBML_DOT__peg_._708 and 1624__SBML_DOT2SBML_DOT__peg_._769 and 1624__SBML_DOT2SBML_DOT__peg_._770

129. O-Succinylbenzoyl-CoA 1,4-dihydroxy-2-naphthoate-lyase (rxn02898_c), EC 4.1.3.36
   Succinylbenzoyl-CoA ⇌ CoA + 1-4-Dihydroxy-2-naphthoate  (cytosol)
   Genes: 1624__SBML_DOT2SBML_DOT__peg_._2140

130. ATP:D-ribose-5-phosphate 1-phosphotransferase (rxn00771_c), EC 2.7.1.18
   ATP + H+ + ribose-5-phosphate ⇌ ADP + Ribose 1,5-bisphosphate  (cytosol)
   Genes: 1624__SBML_DOT2SBML_DOT__peg_._360

131. rxn03463 (rxn03463_c), EC 2.4.99.8
   CMP-N-acetylneuraminate + GT1a ⇌ CMP + H+ + GQ1  (cytosol)
   Genes: 1624__SBML_DOT2SBML_DOT__peg_._303

132. Acylneuraminyl hydrolase (rxn03465_c), EC 3.2.1.18
   Neu5Ac + GT1b ⇌ H2O + GQ1  (cytosol)
   Genes: 1624__SBML_DOT2SBML_DOT__peg_._1857

133. Lactose galactohydrolase (rxn00816_c), EC 3.2.1.108, 3.2.1.23
   H2O + LACT ⇌ D-Glucose + Galactose  (cytosol)
   Genes: 1624__SBML_DOT2SBML_DOT__peg_._91 or 1624__SBML_DOT2SBML_DOT__peg_._91

134. D-glucose aldose-ketose-isomerase (rxn00223_c), EC 5.3.1.5
   D-Glucose ⇌ D-Fructose  (cytosol)
   Genes: 1624__SBML_DOT2SBML_DOT__peg_._176

135. ATP:D-fructose 6-phosphotransferase (rxn00547_c), EC 2.7.1.1, 2.7.1.4
   ATP + D-Fructose ⇌ ADP + H+ + D-fructose-6-phosphate  (cytosol)
   Genes: 1624__SBML_DOT2SBML_DOT__peg_._1286

136. ITP:D-fructose-6-phosphate 1-phosphotransferase (rxn00557_c), EC 2.7.1.11
   ITP + D-fructose-6-phosphate ⇌ H+ + IDP + D-fructose-1,6-bisphosphate  (cytosol)
   Genes: 1624__SBML_DOT2SBML_DOT__peg_._1493 or 1624__SBML_DOT2SBML_DOT__peg_._284

137. UTP:D-fructose-6-phosphate 1-phosphotransferase (rxn00556_c), EC 2.7.1.11
   UTP + D-fructose-6-phosphate ⇌ UDP + H+ + D-fructose-1,6-bisphosphate  (cytosol)
   Genes: 1624__SBML_DOT2SBML_DOT__peg_._1493 or 1624__SBML_DOT2SBML_DOT__peg_._284

138. ADP:D-fructose-6-phosphate 1-phosphotransferase (rxn04043_c), EC 2.7.1.146
   ADP + D-fructose-6-phosphate ⇌ AMP + 2 H+ + D-fructose-1,6-bisphosphate  (cytosol)
   Genes: 1624__SBML_DOT2SBML_DOT__peg_._135

139. CTP:D-fructose-6-phosphate 1-phosphotransferase (rxn00554_c), EC 2.7.1.11
   CTP + D-fructose-6-phosphate ⇌ H+ + CDP + D-fructose-1,6-bisphosphate  (cytosol)
   Genes: 1624__SBML_DOT2SBML_DOT__peg_._1493 or 1624__SBML_DOT2SBML_DOT__peg_._284